# Pentose phosphate pathway - Ruegeria sp. TM1040
KEGG pathway sit00030
Organism: Ruegeria sp. TM1040 (Prokaryotes > Bacteria > Alphaproteobacteria > Ruegeria)
The steps and any description are KEGG's general ones. This genome's genes are matched to them by orthology.
Class: Metabolism > Carbohydrate metabolism

The pentose phosphate pathway is a process of glucose turnover that produces NADPH as reducing equivalents and pentoses as essential parts of nucleotides. There are two different phases in the pathway. One is irreversible oxidative phase in which glucose-6P is converted to ribulose-5P by oxidative decarboxylation, and NADPH is generated. The other is reversible non-oxidative phase in which phosphorylated sugars are interconverted to generate xylulose-5P, ribulose-5P, and ribose-5P. Phosphoribosyl pyrophosphate (PRPP) formed from ribose-5P is an activated compound used in the biosynthesis of histidine and purine/pyrimidine nucleotides. This pathway map also shows the Entner-Doudoroff pathway where 6-P-gluconate is dehydrated and then cleaved into pyruvate and glyceraldehyde-3P.

Pentose phosphate pathway, non-oxidative phase, fructose-6P => ribose-5P (module M00007, complete in this genome):
1) D-Fructose 6-phosphate + D-Glyceraldehyde 3-phosphate <=> D-Erythrose 4-phosphate + D-Xylulose 5-phosphate (R01067, EC 2.2.1.1). Catalysed by transketolase: TM1040_1113.
2) D-Erythrose 4-phosphate + D-Fructose 6-phosphate <=> Sedoheptulose 7-phosphate + D-Glyceraldehyde 3-phosphate. Sedoheptulose 7-phosphate + D-Glyceraldehyde 3-phosphate <=> D-Erythrose 4-phosphate + D-Fructose 6-phosphate (R08575, EC 2.2.1.2). Catalysed by transaldolase: TM1040_2379.
3) Sedoheptulose 7-phosphate + D-Glyceraldehyde 3-phosphate <=> D-Ribose 5-phosphate + D-Xylulose 5-phosphate (R01641, EC 2.2.1.1). Catalysed by transketolase: TM1040_1113.
4) D-Xylulose 5-phosphate <=> D-Ribulose 5-phosphate. D-Ribulose 5-phosphate <=> D-Xylulose 5-phosphate (R01529, EC 5.1.3.1). Catalysed by ribulose-phosphate 3-epimerase: TM1040_3710.
5) D-Ribulose 5-phosphate <=> D-Ribose 5-phosphate. D-Ribose 5-phosphate <=> D-Ribulose 5-phosphate (R01056, EC 5.3.1.6). Catalysed by ribose 5-phosphate isomerase A: TM1040_1960; ribose 5-phosphate isomerase B: TM1040_2314.

Entner-Doudoroff pathway, glucose-6P => glyceraldehyde-3P + pyruvate (module M00008, complete in this genome):
1) beta-D-Glucose 6-phosphate => D-Glucono-1,5-lactone 6-phosphate. beta-D-Glucose 6-phosphate + NADP+ <=> D-Glucono-1,5-lactone 6-phosphate + NADPH + H+ (R02736, EC 1.1.1.363, 1.1.1.49). Catalysed by glucose-6-phosphate 1-dehydrogenase: TM1040_0377.
2) D-Glucono-1,5-lactone 6-phosphate => 6-Phospho-D-gluconate. D-Glucono-1,5-lactone 6-phosphate + H2O <=> 6-Phospho-D-gluconate (R02035, EC 3.1.1.31). Catalysed by 6-phosphogluconolactonase: TM1040_1330.
3) 6-Phospho-D-gluconate => 2-Dehydro-3-deoxy-6-phospho-D-gluconate. 6-Phospho-D-gluconate <=> 2-Dehydro-3-deoxy-6-phospho-D-gluconate + H2O (R02036, EC 4.2.1.12). Catalysed by phosphogluconate dehydratase: TM1040_0376.
4) 2-Dehydro-3-deoxy-6-phospho-D-gluconate <=> D-Glyceraldehyde 3-phosphate + Pyruvate (R05605, EC 4.1.2.14). Catalysed by 2-dehydro-3-deoxyphosphogluconate aldolase / (4S)-4-hydroxy-2-oxoglutarate aldolase: TM1040_0375.

Pentose phosphate pathway (Pentose phosphate cycle) (module M00004, partly present):
1) beta-D-Glucose 6-phosphate => D-Glucono-1,5-lactone 6-phosphate. Reaction R02736 (TM1040_0377), as in step 1 of module M00008. Alternatively: beta-D-Glucose 6-phosphate + NAD+ <=> D-Glucono-1,5-lactone 6-phosphate + NADH + H+ (R10907, EC 1.1.1.363). Catalysed by glucose-6-phosphate 1-dehydrogenase: TM1040_0377.
2) D-Glucono-1,5-lactone 6-phosphate => 6-Phospho-D-gluconate. Reaction R02035 (TM1040_1330), as in step 2 of module M00008.
3) 6-Phospho-D-gluconate => D-Ribulose 5-phosphate. Reaction R01528 or R10221. No gene is listed for this step.
4) D-Ribulose 5-phosphate <=> D-Xylulose 5-phosphate. Reaction R01529 (TM1040_3710), as in step 4 of module M00007.
5) From the product of step 3: D-Ribulose 5-phosphate <=> D-Ribose 5-phosphate. Reaction R01056 (TM1040_1960, TM1040_2314), as in step 5 of module M00007.
6) D-Ribose 5-phosphate + D-Xylulose 5-phosphate <=> Sedoheptulose 7-phosphate + D-Glyceraldehyde 3-phosphate. Reaction R01641 (TM1040_1113), as in step 3 of module M00007.
7) Sedoheptulose 7-phosphate + D-Glyceraldehyde 3-phosphate <=> D-Erythrose 4-phosphate + D-Fructose 6-phosphate. Reaction R08575 (TM1040_2379), as in step 2 of module M00007.
8) D-Erythrose 4-phosphate + D-Xylulose 5-phosphate <=> D-Fructose 6-phosphate + D-Glyceraldehyde 3-phosphate. Reaction R01067 (TM1040_1113), as in step 1 of module M00007.
9) D-Fructose 6-phosphate <=> alpha-D-Glucose 6-phosphate. alpha-D-Glucose 6-phosphate <=> D-Fructose 6-phosphate (R13199, EC 5.3.1.9). Catalysed by glucose-6-phosphate isomerase: TM1040_0378.
10) alpha-D-Glucose 6-phosphate <=> beta-D-Glucose 6-phosphate (R02739, EC 5.3.1.9). Catalysed by glucose-6-phosphate isomerase: TM1040_0378.

Further reactions:
  D-Fructose 1,6-bisphosphate <=> D-Glyceraldehyde 3-phosphate. D-Fructose 1,6-bisphosphate <=> Glycerone phosphate + D-Glyceraldehyde 3-phosphate (R01068, EC 4.1.2.13). Catalysed by fructose-bisphosphate aldolase, class I: TM1040_1976; fructose-bisphosphate aldolase, class II: TM1040_3351.
  D-Ribose 5-phosphate <=> 5-Phospho-alpha-D-ribose 1-diphosphate. ATP + D-Ribose 5-phosphate <=> AMP + 5-Phospho-alpha-D-ribose 1-diphosphate (R01049, EC 2.7.6.1). Catalysed by ribose-phosphate pyrophosphokinase: TM1040_2075.
  2-Dehydro-3-deoxy-D-gluconate => 2-Dehydro-3-deoxy-6-phospho-D-gluconate. ATP + 2-Dehydro-3-deoxy-D-gluconate <=> ADP + 2-Dehydro-3-deoxy-6-phospho-D-gluconate (R01541, EC 2.7.1.45). Catalysed by 2-dehydro-3-deoxygluconokinase: TM1040_2753, TM1040_3864.
  D-Fructose 1,6-bisphosphate => D-Fructose 6-phosphate. D-Fructose 1,6-bisphosphate + H2O <=> D-Fructose 6-phosphate + Orthophosphate (R00762, EC 3.1.3.11). Catalysed by fructose-1,6-bisphosphatase II / sedoheptulose-1,7-bisphosphatase: TM1040_2165.
  alpha-D-Glucose 6-phosphate <=> beta-D-Fructose 6-phosphate (R02740, EC 5.3.1.9). Catalysed by glucose-6-phosphate isomerase: TM1040_0378.
  D-Glycerate => 2-Phospho-D-glycerate. D-Glycerate + ATP <=> 2-Phospho-D-glycerate + ADP (R08572, EC 2.7.1.165). Catalysed by glycerate 2-kinase: TM1040_3471.
  D-Ribose <=> D-Ribose 5-phosphate. ATP + D-Ribose <=> ADP + D-Ribose 5-phosphate (R01051, EC 2.7.1.15). Catalysed by ribokinase: TM1040_2878.
  alpha-D-Ribose 1-phosphate <=> D-Ribose 5-phosphate (R01057, EC 5.4.2.2, 5.4.2.7). Catalysed by phosphopentomutase: TM1040_1570; phosphomannomutase / phosphoglucomutase: TM1040_0652.
  2-Deoxy-D-ribose 1-phosphate <=> 2-Deoxy-D-ribose 5-phosphate (R02749, EC 5.4.2.7). Catalysed by phosphopentomutase: TM1040_1570.
  2-Deoxy-D-ribose 5-phosphate <=> D-Glyceraldehyde 3-phosphate. 2-Deoxy-D-ribose 5-phosphate <=> D-Glyceraldehyde 3-phosphate + Acetaldehyde (R01066, EC 4.1.2.4). Catalysed by deoxyribose-phosphate aldolase: TM1040_0097.
  Deoxyribose <=> 2-Deoxy-D-ribose 5-phosphate. 2-Deoxy-D-ribose 5-phosphate + ADP <=> Deoxyribose + ATP (R02750, EC 2.7.1.15). Catalysed by ribokinase: TM1040_2878.
  D-Ribose 1,5-bisphosphate => 5-Phospho-alpha-D-ribose 1-diphosphate. D-Ribose 1,5-bisphosphate + ATP <=> 5-Phospho-alpha-D-ribose 1-diphosphate + ADP (R06836, EC 2.7.4.23). Catalysed by ribose 1,5-bisphosphokinase: TM1040_3697.

Compounds on the reference map, across all species:
Pyruvate; D-Glucose; D-Fructose 6-phosphate; D-Ribose 5-phosphate; D-Glyceraldehyde 3-phosphate; 5-Phospho-alpha-D-ribose 1-diphosphate; D-Ribose; 3-Phospho-D-glycerate; D-Glucono-1,5-lactone; D-Ribulose 5-phosphate; 2-Dehydro-3-deoxy-D-gluconate; beta-D-Glucose; D-Xylulose 5-phosphate; D-Gluconic acid; D-Glycerate; D-Erythrose 4-phosphate; 6-Phospho-D-gluconate; D-Fructose 1,6-bisphosphate; D-Glyceraldehyde; alpha-D-Ribose 1-phosphate; 2-Phospho-D-glycerate; alpha-D-Glucose 6-phosphate; 2-Deoxy-D-ribose 1-phosphate; 2-Deoxy-D-ribose 5-phosphate; D-Ribose 1,5-bisphosphate; beta-D-Glucose 6-phosphate; D-Ribulose 1,5-bisphosphate; 6-Phospho-2-dehydro-D-gluconate; D-Glucono-1,5-lactone 6-phosphate; Deoxyribose; Sedoheptulose; 2-Amino-2-deoxy-D-gluconate; 2-Dehydro-3-deoxy-6-phospho-D-gluconate; Sedoheptulose 7-phosphate; D-arabino-Hex-3-ulose 6-phosphate; 2-Keto-D-gluconic acid; D-Glucosaminate-6-phosphate

Modules complete in this genome:
  Glucuronate degradation, glucuronate => pyruvate + glyceraldehyde-3P (M00061)
  PRPP biosynthesis, ribose-5P => PRPP (M00005)
  Pentose phosphate pathway, non-oxidative phase, fructose-6P => ribose-5P (M00007)
  Entner-Doudoroff pathway, glucose-6P => glyceraldehyde-3P + pyruvate (M00008)

Related pathways:
  Glycolysis / Gluconeogenesis; Pentose and glucuronate interconversions; Galactose metabolism; Purine metabolism; Pyrimidine metabolism; Histidine metabolism; Glyoxylate and dicarboxylate metabolism; Vitamin B6 metabolism
